Cardiolipin Biosynthesis CL(i-13:0/i-24:0/i-24:0/a-13:0) (SMP0060813, PW061763)

Organism: Homo sapiens
Category: Disease

Summary
Cardiolipin (CL) is an important component of the inner mitochondrial membrane where it constitutes about 20% of the total lipid composition. It is essential for the optimal function of numerous enzymes that are involved in mitochondrial energy metabolism. (Wikipedia) Cardiolipin biosynthesis occurs mainly in the mitochondria, but there also exists an alternative synthesis route for CDP-diacylglycerol that takes place in the endoplasmic reticulum. This second route may supplement this pathway. All membrane-localized enzymes are coloured dark green in the image. First, dihydroxyacetone phosphate (or glycerone phosphate) from glycolysis is used by the cytosolic enzyme glycerol-3-phosphate dehydrogenase [NAD(+)] to synthesize sn-glycerol 3-phosphate. Second, the mitochondrial outer membrane enzyme glycerol-3-phosphate acyltransferase esterifies an acyl-group to the sn-1 position of sn-glycerol 3-phosphate to form 1-acyl-sn-glycerol 3-phosphate (lysophosphatidic acid or LPA). Third, the enzyme 1-acyl-sn-glycerol-3-phosphate acyltransferase converts LPA into phosphatidic acid (PA or 1,2-diacyl-sn-glycerol 3-phosphate) by esterifying an acyl-group to the sn-2 position of the glycerol backbone. PA is then transferred to the inner mitochondrial membrane to continue cardiolipin synthesis. Fourth, magnesium-dependent phosphatidate cytidylyltransferase catalyzes the conversion of PA into CDP-diacylglycerol. Fifth, CDP-diacylglycerol--glycerol-3-phosphate 3-phosphatidyltransferase synthesizes phosphatidylglycerophosphate (PGP). Sixth, phosphatidylglycerophosphatase and protein-tyrosine phosphatase dephosphorylates PGP to form phosphatidylglycerol (PG). Last, cardiolipin synthase catalyzes the synthesis of cardiolipin by transferring a phosphatidyl group from a second CDP-diacylglycerol to PG. It requires a divalent metal cation cofactor. Newly synthesized cardiolipins undergo remodeling, a process carried out by the enzyme tafazzin. A mutated tafazzin gene disrupts this post-synthetic remodeling and causes Barth syndrome (BTHS), an X-linked human disease (PMID: 16973164). BTHS patients seem to lack acyl specificity and consequently, many potential cardiolipin species can exist (PMID: 16226238).

Reactions and transport
1. NADH + Dihydroxyacetone phosphate + Hydrogen Ion => NAD + Glycerol 3-phosphate; enzyme: Glycerol-3-phosphate dehydrogenase [NAD(+)], cytoplasmic (GPD1)
2. Isotridecanoyl-CoA + Glycerol 3-phosphate => Coenzyme A + LPA(i-13:0/0:0); enzyme: Glycerol-3-phosphate acyltransferase 1, mitochondrial (GPAM)
3. Isotetracosanoyl-CoA + LPA(i-13:0/0:0) => Coenzyme A + PA(i-13:0/i-24:0); enzyme: 1-acyl-sn-glycerol-3-phosphate acyltransferase epsilon (AGPAT5)
4. Cytidine triphosphate + PA(i-13:0/i-24:0) => CDP-DG(i-13:0/i-24:0) + Pyrophosphate; enzyme: Phosphatidate cytidylyltransferase 2 (CDS2); EC 2.7.7.41
5. CDP-DG(i-13:0/i-24:0) + Glycerol 3-phosphate => Cytidine monophosphate + PGP(i-13:0/i-24:0); enzyme: CDP-diacylglycerol--glycerol-3-phosphate 3-phosphatidyltransferase, mitochondrial (PGS1); EC 2.7.8.5
6. Water + PGP(i-13:0/i-24:0) => PG(i-13:0/i-24:0) + Phosphate; enzyme: Phosphatidylglycerophosphatase and protein-tyrosine phosphatase 1 (PTPMT1)
7. CDP-DG(i-24:0/a-13:0) + PG(i-13:0/i-24:0) => Cytidine monophosphate + CL(i-13:0/i-24:0/i-24:0/a-13:0); enzyme: Cardiolipin synthase (CRLS1)

Linked pathways
Glycolysis via Dihydroxyacetone phosphate

Proteins
Phosphatidate cytidylyltransferase 2 (CDS2, O95674); Cardiolipin synthase (CRLS1, Q9UJA2); CDP-diacylglycerol--glycerol-3-phosphate 3-phosphatidyltransferase, mitochondrial (PGS1, Q32NB8); Glycerol-3-phosphate acyltransferase 1, mitochondrial (GPAM, Q9HCL2); Glycerol-3-phosphate dehydrogenase [NAD(+)], cytoplasmic (GPD1, P21695); Phosphatidylglycerophosphatase and protein-tyrosine phosphatase 1 (PTPMT1, Q8WUK0); 1-acyl-sn-glycerol-3-phosphate acyltransferase epsilon (AGPAT5, Q9NUQ2)

Metabolites
CDP-DG(i-13:0/i-24:0); CDP-DG(i-24:0/a-13:0); CL(i-13:0/i-24:0/i-24:0/a-13:0); Coenzyme A; Cytidine monophosphate; Cytidine triphosphate; Dihydroxyacetone phosphate; Glycerol 3-phosphate; Hydrogen Ion; Isotetracosanoyl-CoA; Isotridecanoyl-CoA; LPA(i-13:0/0:0); NAD; NADH; PA(i-13:0/i-24:0); PG(i-13:0/i-24:0); PGP(i-13:0/i-24:0); Phosphate; Pyrophosphate; Water

References
PMID 16678169, PMID 21173190, PMID 22409430, PMID 18238778, PMID 16460752, PMID 24549054, PMID 7772607, PMID 14702039, PMID 17974005